model_modified (SysBioChalmers/EnzymeConstrained_humanModels): Glycosphingolipid biosynthesis-lacto and neolacto series
Organism: Homo sapiens
33 reactions and 17 genes.

1. Lactosylceramide 1, 3-N-Acetyl-Beta-D-Glucosaminyltransferase (HMR_0859), EC 2.4.1.206
   LacCer pool + UDP-N-acetylglucosamine → H+ + lc3Cer + UDP  (cytosol)
   Genes: B3GNT5

2. Glucosaminylgalactosylglucosylceramide Beta-Galactosyltransferase (HMR_0860), EC 2.4.1.86
   lc3Cer + UDP-galactose → H+ + lc4Cer + UDP  (cytosol)
   Genes: B3GALT5

3. Galactoside 2-Alpha-L-Fucosyltransferase (HMR_0864), EC 2.4.1.69
   GDP-L-fucose + lc4Cer → GDP + H+ + IV2Fuc-Lc4Cer  (cytosol)
   Genes: FUT1 or FUT2

4. HMR 0867 (HMR_0867), EC 2.4.1.40
   IV2Fuc-Lc4Cer + UDP-N-acetyl-D-galactosamine → H+ + type I A glycolipid + UDP  (cytosol)
   Genes: ABO

5. 3-Galactosyl-N-Acetylglucosaminide 4-Alpha-L-Fucosyltransferase (HMR_0870), EC 2.4.1.65
   GDP-L-fucose + type I A glycolipid → fucacgalfucgalacglcgalgluside heparan sulfate + GDP + H+  (cytosol)
   Genes: FUT3

6. HMR_0865, EC 2.4.1.87
   lc4Cer + UDP-galactose → G00038 + UDP  (cytosol)
   Genes: GBGT1

7. HMR_0866, EC 2.4.1.69
   G00038 + GDP-L-fucose → GDP + type I B glycolipid  (cytosol)
   Genes: FUT1 or FUT2

8. 3-Galactosyl-N-Acetylglucosaminide 4-Alpha-L-Fucosyltransferase (HMR_0873), EC 2.4.1.65
   G00040 + GDP + H+ ⇌ GDP-L-fucose + type I B glycolipid  (cytosol)
   Genes: FUT3

9. 4-Galactosyl-N-Acetylglucosaminide 3-Alpha-L-Fucosyltransferase (HMR_0878), EC 2.4.1.152, 2.4.1.-
   GDP-L-fucose + sialyl-3-paragloboside → GDP + H+ + IV3NeuAc,III3Fuc-nLc4Cer  (cytosol)
   Genes: FUT4

10. HMR_0883, EC 2.4.1.69
   GDP-L-fucose + paragloboside → GDP + IV2Fuc-nLc4Cer  (cytosol)
   Genes: FUT1 or FUT2

11. HMR_0884, EC 2.4.1.40
   IV2Fuc-nLc4Cer + UDP-N-acetyl-D-galactosamine → type II A antigen + UDP  (cytosol)
   Genes: ABO

12. HMR_0885, EC 2.4.1.-
   type II A antigen + UDP-galactose → G00057 + UDP  (cytosol)

13. HMR_0886, EC 2.4.1.69
   G00057 + GDP-L-fucose → GDP + type III H glycolipid  (cytosol)
   Genes: FUT1 or FUT2

14. HMR_0893, EC 2.4.1.152, 2.4.1.65, 2.4.1.-
   GDP-L-fucose + nLc8Cer → G00084 + GDP  (cytosol)
   Genes: FUT3 or FUT4

15. HMR_0894, EC 2.4.1.152, 2.4.1.65, 2.4.1.-
   G00084 + GDP-L-fucose → G00085 + GDP  (cytosol)
   Genes: FUT3 or FUT4

16. HMR_0895, EC 2.4.1.152, 2.4.1.65, 2.4.1.-
   G00085 + GDP-L-fucose → G00086 + GDP  (cytosol)
   Genes: FUT3 or FUT4

17. HMR_0898, EC 2.4.1.69
   GDP-L-fucose + nLc6Cer → GDP + H+ + VI2Fuc-nLc6  (cytosol)
   Genes: FUT1 or FUT2

18. HMR_0899, EC 2.4.1.152, 2.4.1.65, 2.4.1.-
   GDP-L-fucose + VI2Fuc-nLc6 → G00081 + GDP  (cytosol)
   Genes: FUT3 or FUT4

19. HMR_0900, EC 2.4.1.152, 2.4.1.65, 2.4.1.-
   G00081 + GDP-L-fucose → G00082 + GDP  (cytosol)
   Genes: FUT3 or FUT4

20. HMR_0902, EC 2.4.1.40
   UDP-N-acetyl-D-galactosamine + VI2Fuc-nLc6 → G00072 + UDP  (cytosol)
   Genes: ABO

21. HMR_0903, EC 2.4.1.-
   G00072 + UDP-galactose → G00073 + UDP  (cytosol)

22. HMR_0904, EC 2.4.1.69
   G00073 + GDP-L-fucose → G00074 + GDP  (cytosol)
   Genes: FUT1 or FUT2

23. Galactoside 2-Alpha-L-Fucosyltransferase (HMR_0908), EC 2.4.1.69
   GDP-L-fucose + iso-nLc8Cer → GDP + monofucosyllactoisooctaosylceramide  (cytosol)
   Genes: FUT1 or FUT2

24. Galactoside 2-Alpha-L-Fucosyltransferase (HMR_0909), EC 2.4.1.69
   GDP-L-fucose + monofucosyllactoisooctaosylceramide → G00079 + GDP  (cytosol)
   Genes: FUT1 or FUT2

25. 4-Galactosyl-N-Acetylglucosaminide 3-Alpha-L-Fucosyltransferase (HMR_0911), EC 2.4.1.152, 2.4.1.65, 2.4.1.-
   GDP-L-fucose + nLc6Cer → GDP + H+ + III3Fuc-nLc6Cer  (cytosol)
   Genes: FUT3 or FUT4

26. HMR 0875 (HMR_0875), EC 2.4.1.-
   lc3Cer + UDP-galactose → H+ + paragloboside + UDP  (cytosol)
   Genes: B4GALT1 or B4GALT2 or B4GALT4 or B4GALT3

27. Neolactotetraosylceramide Alpha-2, 3-Sialyltransferase (HMR_0876), EC 2.4.99.10
   CMP-N-acetylneuraminate + paragloboside → CMP + H+ + sialyl-3-paragloboside  (cytosol)
   Genes: ST3GAL6

28. N-Acetyllactosaminide Beta-1, 3-N-Acetylglucosaminyltransferase (HMR_0889), EC 2.4.1.149, 2.4.1.-
   paragloboside + UDP-N-acetylglucosamine → H+ + nLc5Cer + UDP  (cytosol)
   Genes: B3GNT2 or B4GAT1 or B3GNT3

29. HMR 0890 (HMR_0890), EC 2.4.1.-
   nLc5Cer + UDP-galactose → H+ + nLc6Cer + UDP  (cytosol)
   Genes: B4GALT1 or B4GALT2 or B4GALT4 or B4GALT3

30. HMR_0891, EC 2.4.1.149, 2.4.1.-
   nLc6Cer + UDP-N-acetylglucosamine → H+ + nLc7Cer + UDP  (cytosol)
   Genes: B3GNT2 or B4GAT1 or B3GNT3

31. HMR_0892, EC 2.4.1.-
   nLc7Cer + UDP-galactose → H+ + nLc8Cer + UDP  (cytosol)
   Genes: B3GNT3

32. HMR 0906 (HMR_0906), EC 2.4.1.150
   nLc6Cer + UDP-N-acetylglucosamine → G00077 + H+ + UDP  (cytosol)
   Genes: GCNT2

33. HMR 0910 (HMR_0910), EC 2.4.99.10
   CMP-N-acetylneuraminate + nLc6Cer → CMP + H+ + VI3NeuAc-nLc6Cer  (cytosol)
   Genes: ST3GAL6